One subsystem of model (SysBioChalmers/EnzymeConstrained_humanModels), a genome-scale metabolic model of Homo sapiens: 20 reactions and 12 genes.

1. Very-Long-Chain 3-Oxoacyl Coenzyme A Synthase, EC 2.3.1.199
   H+ + malonyl-CoA + palmitoyl-CoA → 3-oxooctadecanoyl-CoA + CO2 + CoA  (cytosol)
   Genes: ELOVL5 or ELOVL1 or ELOVL7 or ELOVL6 or ELOVL2
   Evidence: PMID 16564093, 19505953, 17583696, 12032166, 11567032

2. HMR_2191, EC 1.1.1.330
   3-oxooctadecanoyl-CoA + H+ + NADPH → 3-hydroxyoctadecanoyl-CoA + NADP+  (cytosol)
   Genes: HSD17B12
   Evidence: PMID 10479480, 12482854

3. Very-Long-Chain (3R)-3-Hydroxyacyl Coenzyme A Dehydratase, EC 4.2.1.134
   3-hydroxyoctadecanoyl-CoA → (2E)-octadecenoyl-CoA + H2O  (cytosol)
   Genes: HACD3 or HIGD2A or HACD1 or HACD4 or HACD2
   Evidence: PMID 16564093, 4379659

4. HMR_2194, EC 1.3.1.93
   (2E)-octadecenoyl-CoA + H+ + NADPH → NADP+ + stearoyl-CoA  (cytosol)
   Genes: TECR
   Evidence: PMID 12482854, 10479480

5. HMR_2201, EC 2.3.1.199
   H+ + malonyl-CoA + stearoyl-CoA → 3-oxoeicosanoyl-CoA + CO2 + CoA  (cytosol)
   Genes: ELOVL5 or ELOVL1 or ELOVL7 or ELOVL6 or ELOVL2
   Evidence: PMID 10479480

6. HMR_2202, EC 1.1.1.330
   3-oxoeicosanoyl-CoA + H+ + NADPH → 3-hydroxyeicosanoyl-CoA + NADP+  (cytosol)
   Genes: HSD17B12
   Evidence: PMID 10479480

7. HMR_2203, EC 4.2.1.134
   3-hydroxyeicosanoyl-CoA → (2E)-eicosenoyl-CoA + H2O  (cytosol)
   Genes: HACD3 or HIGD2A or HACD1 or HACD4 or HACD2
   Evidence: PMID 10479480

8. HMR_2204, EC 1.3.1.93
   (2E)-eicosenoyl-CoA + H+ + NADPH → eicosanoyl-CoA + NADP+  (cytosol)
   Genes: TECR
   Evidence: PMID 10479480

9. HMR_2205, EC 2.3.1.199
   eicosanoyl-CoA + H+ + malonyl-CoA → 3-oxodocosanoyl-CoA + CO2 + CoA  (cytosol)
   Genes: ELOVL5 or ELOVL1 or ELOVL7 or ELOVL6 or ELOVL2
   Evidence: PMID 10479480, 19826053

10. HMR_2208, EC 1.1.1.330
   3-oxodocosanoyl-CoA + H+ + NADPH → 3-hydroxydocosanoyl-CoA + NADP+  (cytosol)
   Genes: HSD17B12
   Evidence: PMID 10479480

11. HMR_2209, EC 4.2.1.134
   3-hydroxydocosanoyl-CoA → (2E)-docosenoyl-CoA + H2O  (cytosol)
   Genes: HACD3 or HIGD2A or HACD1 or HACD4 or HACD2
   Evidence: PMID 10479480

12. Very-Long-Chain Enoyl Coenzyme A Reductase, EC 1.3.1.93
   (2E)-docosenoyl-CoA + H+ + NADPH → docosanoyl-CoA + NADP+  (cytosol)
   Genes: TECR
   Evidence: PMID 10479480

13. Very-Long-Chain 3-Oxoacyl Coenzyme A Synthase, EC 2.3.1.199
   docosanoyl-CoA + H+ + malonyl-CoA → 3-oxotetracosanoyl-CoA + CO2 + CoA  (cytosol)
   Genes: ELOVL5 or ELOVL1 or ELOVL7 or ELOVL6 or ELOVL2
   Evidence: PMID 10479480

14. HMR_2212, EC 1.1.1.330
   3-oxotetracosanoyl-CoA + H+ + NADPH → 3-hydroxytetracosanoyl-CoA + NADP+  (cytosol)
   Genes: HSD17B12
   Evidence: PMID 10479480

15. HMR_2213, EC 4.2.1.134
   3-hydroxytetracosanoyl-CoA → (2E)-tetracosenoyl-CoA + H2O  (cytosol)
   Genes: HACD3 or HIGD2A or HACD1 or HACD4 or HACD2
   Evidence: PMID 10479480

16. HMR_2214, EC 1.3.1.93
   (2E)-tetracosenoyl-CoA + H+ + NADPH → NADP+ + tetracosanoyl-CoA  (cytosol)
   Genes: TECR
   Evidence: PMID 10479480

17. Very-Long-Chain 3-Oxoacyl Coenzyme A Synthase, EC 2.3.1.199
   H+ + malonyl-CoA + tetracosanoyl-CoA → 3-oxohexacosanoyl-CoA + CO2 + CoA  (cytosol)
   Genes: ELOVL5 or ELOVL1 or ELOVL7 or ELOVL6 or ELOVL2
   Evidence: PMID 18728184, 16036915

18. Very-Long-Chain 3-Oxoacyl Coenzyme A Reductase, EC 1.1.1.330
   3-oxohexacosanoyl-CoA + H+ + NADPH → 3-hydroxyhexacosanoyl-CoA + NADP+  (cytosol)
   Genes: HSD17B12

19. Very-Long-Chain (3R)-3-Hydroxyacyl Coenzyme A Dehydratase, EC 4.2.1.134
   3-hydroxyhexacosanoyl-CoA → (2E)-hexacosenoyl-CoA + H2O  (cytosol)
   Genes: HACD3 or HIGD2A or HACD1 or HACD4 or HACD2

20. Very-Long-Chain Enoyl Coenzyme A Reductase, EC 1.3.1.93
   (2E)-hexacosenoyl-CoA + H+ + NADPH → hexacosanoyl-CoA + NADP+  (cytosol)
   Genes: TECR

Subsystem: Fatty acid elongation (even-chain)